One subsystem of AGORA 1.03 Achromobacter xylosoxidans NBRC 15126 = ATCC 27061, a genome-scale metabolic model of Achromobacter xylosoxidans NBRC 15126 = ATCC 27061: 14 reactions and 44 genes.

1. 2-Hydroxybutyrate:NAD+ Oxidoreductase, EC 1.1.1.27
   2-Hydroxybutyrate + NAD+ <=> 2-Oxobutanoate + H+ + NADH  (cytosol)
   Genes: g.208127.CDS.2354 or g.208127.CDS.5117 or g.208127.CDS.1341 or g.208127.CDS.3876 or g.208127.CDS.830 or g.208127.CDS.2785

2. Acetoacetyl Coenzyme A:Acetate Coa-Transferase, EC 6.2.1.16
   acetoacetate + ATP + CoA => Acetoacetyl-CoA + AMP + Diphosphate  (cytosol)
   Genes: (g.208127.CDS.3274 or g.208127.CDS.4810 or g.208127.CDS.4613 or g.208127.CDS.1537 or g.208127.CDS.709 or g.208127.CDS.5293 or g.208127.CDS.3720 or g.208127.CDS.2081 or g.208127.CDS.5350 or g.208127.CDS.866 or g.208127.CDS.4536 or g.208127.CDS.3460 or g.208127.CDS.60 or g.208127.CDS.2173 or g.208127.CDS.1137 or g.208127.CDS.5880 or g.208127.CDS.3992 or g.208127.CDS.4595 or g.208127.CDS.4824) and unknown gene

3. (S)-Methylmalonyl-CoA hydrolase
   H2O + (S)-methylmalonyl-CoA(5-) => Methylmalonate + CoA + H+  (cytosol)
   Genes: g.208127.CDS.307 or g.208127.CDS.779

4. 3-Oxopropanoate:NADP+ oxidoreductase (decarboxylating, CoA-acetylating)
   CoA + 3-oxopropanoate + NADP+ <=> H+ + Malonyl-CoA + NADPH  (cytosol)
   Genes: g.208127.CDS.1949

5. Malonyl CoA pyruvate carboxytransferase
   Malonyl-CoA + pyruvate <=> Acetyl-CoA + Oxaloacetate  (cytosol)
   Genes: g.208127.CDS.360 or g.208127.CDS.1111

6. 2-Methylcitrate Synthase, EC 2.3.3.5
   H2O + Oxaloacetate + Propanoyl-CoA => 2-methylcitrate(3-) + CoA + H+  (cytosol)
   Genes: g.208127.CDS.997

7. 2-methylcitrate dehydratase, EC 4.2.1.79
   2-methylcitrate(3-) => (Z)-but-2-ene-1,2,3-tricarboxylate + H2O  (cytosol)
   Genes: g.208127.CDS.1879 or g.208127.CDS.5194 or g.208127.CDS.2334

8. 2-Methylisocitrate Dehydratase, EC 4.2.1.99
   (Z)-but-2-ene-1,2,3-tricarboxylate + H2O <=> (2S,3R)-3-hydroxybutane-1,2,3-tricarboxylate  (cytosol)
   Genes: g.208127.CDS.4639

9. methylisocitrate lyase, EC 4.1.3.30
   (2S,3R)-3-hydroxybutane-1,2,3-tricarboxylate <=> pyruvate + Succinate  (cytosol)
   Genes: g.208127.CDS.5639 or g.208127.CDS.1646

10. S 2 Methyl 3 oxopropanoyl CoA pyruvate carboxyltransferase
   (S)-methylmalonyl-CoA(5-) + pyruvate <=> Oxaloacetate + Propanoyl-CoA  (cytosol)
   Genes: g.208127.CDS.1111 or g.208127.CDS.360

11. Phosphate acetyltransferase, EC 2.3.1.222, 2.3.1.8
   phosphate + Propanoyl-CoA => CoA + Propanoyl phosphate  (cytosol)
   Genes: g.208127.CDS.3592 or g.208127.CDS.4309

12. Propionate kinase, EC 2.7.2.15
   ADP + Propanoyl phosphate <=> ATP + propionate  (cytosol)
   Genes: g.208127.CDS.4179

13. Acetate Coenzyme A Ligase (ADP-Forming), EC 6.2.1.13
   ATP + CoA + propionate => ADP + phosphate + Propanoyl-CoA  (cytosol)
   Genes: g.208127.CDS.1247 and (g.208127.CDS.1588 or g.208127.CDS.2550 or g.208127.CDS.1473)

14. Acetyl Coenzyme A Synthase (Propionate), EC 6.2.1.17
   ATP + CoA + propionate => AMP + Propanoyl-CoA + Diphosphate  (cytosol)
   Genes: g.208127.CDS.1247

Genes: g.208127.CDS.2354, g.208127.CDS.5117, g.208127.CDS.1341, g.208127.CDS.3876, g.208127.CDS.830, g.208127.CDS.2785, g.208127.CDS.3274, g.208127.CDS.4810, g.208127.CDS.4613, g.208127.CDS.1537, g.208127.CDS.709, g.208127.CDS.5293, g.208127.CDS.3720, g.208127.CDS.2081, g.208127.CDS.5350, g.208127.CDS.866, g.208127.CDS.4536, g.208127.CDS.3460, g.208127.CDS.60, g.208127.CDS.2173, g.208127.CDS.1137, g.208127.CDS.5880, g.208127.CDS.3992, g.208127.CDS.4595, g.208127.CDS.4824, g.208127.CDS.1247, g.208127.CDS.1588, g.208127.CDS.2550, g.208127.CDS.1473, g.208127.CDS.360, g.208127.CDS.1111, g.208127.CDS.1879, g.208127.CDS.5194, g.208127.CDS.2334, g.208127.CDS.5639, g.208127.CDS.1646, g.208127.CDS.997, g.208127.CDS.4639, g.208127.CDS.307, g.208127.CDS.779, g.208127.CDS.1949, g.208127.CDS.4179, g.208127.CDS.3592, g.208127.CDS.4309

Subsystem: Propanoate metabolism